Generated by homology with MetaCyc database (JunGeng/Microbiota-D3): UMP biosynthesis I
Organism: an organism or community that the file does not name
4 reactions and 5 genes.

1. dihydroorotase;dihydrooratase, EC 3.5.2.3
   (S)-dihydroorotate + H2O <=> N-carbamoyl-L-aspartate + H+  (system)
   Genes: WP_012743666.1 or WP_015517428.1

2. aspartate carbamoyltransferase;aspartate transcarbamylase, EC 2.1.3.2
   carbamoyl phosphate + L-aspartate <=> N-carbamoyl-L-aspartate + H+ + phosphate  (system)
   Genes: WP_015517428.1

3. carbamoyl phosphate synthase;carbamoyl-phosphate synthetase;carbamoyl phosphate synthetase;glutamine-dependent carbamoyl-phosphate synthase;carbamoyl-phosphate synthase (glutamine-hydrolysing), EC 6.3.5.5
   2 ATP + L-glutamine + hydrogencarbonate + H2O => 2 ADP + carbamoyl phosphate + L-glutamate + 2 H+ + phosphate  (system)
   Genes: WP_012741633.1 or WP_012741634.1 or WP_015517428.1

4. orotate phosphoribosyltransferase, EC 2.4.2.10
   orotidine 5'-phosphate + diphosphate <=> orotate + 5-phospho-alpha-D-ribose 1-diphosphate  (system)
   Genes: WP_012743292.1